# Histidine metabolism - Synechococcus sp. JA-2-3B'a(2-13)
KEGG pathway cyb00340
Organism: Synechococcus sp. JA-2-3B'a(2-13) (Prokaryotes > Bacteria > Cyanobacteriota > Synechococcus)
Derived from the reference map by orthology, which does not show that the pathway is active here.
Class: Metabolism > Amino acid metabolism

## Histidine biosynthesis, PRPP => histidine (module M00026, partly present)
(1) 5-Phospho-alpha-D-ribose 1-diphosphate <=> 1-(5-Phospho-D-ribosyl)-ATP. 1-(5-Phospho-D-ribosyl)-ATP + Diphosphate <=> ATP + 5-Phospho-alpha-D-ribose 1-diphosphate (R01071, EC 2.4.2.17). Catalysed by ATP phosphoribosyltransferase: hisG (CYB_1550); ATP phosphoribosyltransferase regulatory subunit: hisZ (CYB_1100).
(2) 1-(5-Phospho-D-ribosyl)-ATP => Phosphoribosyl-AMP. 1-(5-Phospho-D-ribosyl)-ATP + H2O <=> Phosphoribosyl-AMP + Diphosphate (R04035, EC 3.6.1.31). Catalysed by phosphoribosyl-AMP cyclohydrolase / phosphoribosyl-ATP pyrophosphohydrolase: hisIE (CYB_0157).
(3) Phosphoribosyl-AMP => 5-(5-Phospho-D-ribosylaminoformimino)-1-(5-phosphoribosyl)-imidazole-4-carboxamide. Phosphoribosyl-AMP + H2O <=> 5-(5-Phospho-D-ribosylaminoformimino)-1-(5-phosphoribosyl)-imidazole-4-carboxamide (R04037, EC 3.5.4.19). Catalysed by phosphoribosyl-AMP cyclohydrolase / phosphoribosyl-ATP pyrophosphohydrolase: hisIE.
(4) 5-(5-Phospho-D-ribosylaminoformimino)-1-(5-phosphoribosyl)-imidazole-4-carboxamide <=> N-(5'-Phospho-D-1'-ribulosylformimino)-5-amino-1-(5''-phospho-D-ribosyl)-4-imidazolecarboxamide (R04640, EC 5.3.1.16). Catalysed by phosphoribosylformimino-5-aminoimidazole carboxamide ribotide isomerase: hisA (CYB_1964).
(5) N-(5'-Phospho-D-1'-ribulosylformimino)-5-amino-1-(5''-phospho-D-ribosyl)-4-imidazolecarboxamide => D-erythro-1-(Imidazol-4-yl)glycerol 3-phosphate. N-(5'-Phospho-D-1'-ribulosylformimino)-5-amino-1-(5''-phospho-D-ribosyl)-4-imidazolecarboxamide + L-Glutamine <=> D-erythro-1-(Imidazol-4-yl)glycerol 3-phosphate + 1-(5'-Phosphoribosyl)-5-amino-4-imidazolecarboxamide + L-Glutamate (R04558, EC 4.3.2.10). Catalysed by imidazole glycerol-phosphate synthase subunit HisF: hisF (CYB_0445); imidazole glycerol-phosphate synthase subunit HisH: hisH (CYB_0889).
(6) D-erythro-1-(Imidazol-4-yl)glycerol 3-phosphate => 3-(Imidazol-4-yl)-2-oxopropyl phosphate. D-erythro-1-(Imidazol-4-yl)glycerol 3-phosphate <=> 3-(Imidazol-4-yl)-2-oxopropyl phosphate + H2O (R03457, EC 4.2.1.19). Catalysed by imidazoleglycerol-phosphate dehydratase: hisB (CYB_0671).
(7) 3-(Imidazol-4-yl)-2-oxopropyl phosphate <=> L-Histidinol phosphate. L-Histidinol phosphate + 2-Oxoglutarate <=> 3-(Imidazol-4-yl)-2-oxopropyl phosphate + L-Glutamate (R03243, EC 2.6.1.9). Catalysed by histidinol-phosphate aminotransferase: hisC (CYB_0260).
(8) L-Histidinol phosphate => L-Histidinol. Reaction R03013. No gene is listed for this step.
(9) L-Histidinol => L-Histidinal. L-Histidinol + NAD+ <=> L-Histidinal + NADH + H+ (R03012, EC 1.1.1.23). Catalysed by histidinol dehydrogenase: hisD (CYB_0073).
(10) L-Histidinal => L-Histidine. L-Histidinal + H2O + NAD+ <=> L-Histidine + NADH + H+ (R01163, EC 1.1.1.23). Catalysed by histidinol dehydrogenase: hisD.
